Alanine and Aspartate Metabolism in Prevotella albensis DSM 11370 JCM 12258
Subsystem of EMBL GEMs Prevotella albensis DSM 11370 JCM 12258, a genome-scale metabolic model of Prevotella albensis DSM 11370 JCM 12258. It holds 10 reactions and 11 genes.
The model file names no subsystems; reactions are grouped by the subsystem or pathway that their identifiers have in BiGG, VMH, KEGG or MetaCyc, so a group may be only a fragment of its pathway.

1. Alanine racemase (ALAR), EC 5.1.1.1
   L-Alanine ⇌ D-Alanine  (cytosol)
   Genes: WP_027452416.1

2. L-alanine transaminase (ALATA_L), EC 2.6.1.2
   2-Oxoglutarate + L-Alanine ⇌ L-Glutamate + Pyruvate  (cytosol)
   Genes: WP_024989932.1

3. Aspartate transaminase (ASPTA), EC 2.6.1.1
   2-Oxoglutarate + L-Aspartate ⇌ L-Glutamate + Oxaloacetate  (cytosol)
   Genes: WP_024989439.1 or WP_024989694.1 or WP_024989932.1

4. E L-alanine-alpha-keto acid aminotransferase (ASPTA6), EC 2.6.1.12
   L-Alanine + Oxaloacetate ⇌ L-Aspartate + Pyruvate  (cytosol)
   Genes: WP_024990011.1

5. Asparagine synthase (glutamine-hydrolysing) (ASNS1), EC 6.3.5.4
   L-Aspartate + ATP + L-Glutamine + H2O → AMP + L-Asparagine + L-Glutamate + H+ + Diphosphate  (cytosol)
   Genes: WP_024989434.1 or WP_024990080.1

6. L-asparaginase (ASNN), EC 3.5.1.38
   L-Asparagine + H2O → L-Aspartate + Ammonium  (cytosol)
   Genes: WP_024990078.1

7. Asparagine synthetase (ASNS2), EC 6.3.1.1
   L-Aspartate + ATP + Ammonium → AMP + L-Asparagine + H+ + Diphosphate  (cytosol)
   Genes: WP_024989106.1

8. L-aspartase (ASPT), EC 4.3.1.1
   L-Aspartate → Fumarate + Ammonium  (cytosol)
   Genes: WP_024990312.1

9. Aspartate semialdehyde dehydrogenase  irreversible (ASADi), EC 1.2.1.11
   4-Phospho-L-aspartate + H+ + Nicotinamide adenine dinucleotide phosphate - reduced → L-Aspartate 4-semialdehyde + Nicotinamide adenine dinucleotide phosphate + Phosphate  (cytosol)
   Genes: WP_024990336.1

10. L-asparaginase (ASNNpp), EC 3.5.1.38
   L-Asparagine + H2O → L-Aspartate + Ammonium  (periplasm)
   Genes: WP_024990078.1

Genes: WP_027452416.1, WP_024989932.1, WP_024990336.1, WP_024990078.1, WP_024989434.1, WP_024990080.1, WP_024989106.1, WP_024990312.1, WP_024989439.1, WP_024989694.1, WP_024990011.1